One subsystem of filtered-Reactions.tbl (DriesClose/Validation-PaRMMoSaHN), a genome-scale metabolic model of an organism or community that the file does not name: 3 reactions and 2 genes.

1. pyruvate ferredoxin oxidoreductase, EC 1.2.7.1, 1.2.7.2
   H+ + CO2 + Acetyl-CoA + 2 Reducedferredoxin ⇌ Pyruvate + CoA + 2 Oxidizedferredoxin  (cytosol)
   Genes: BCPNCO_11425 or BCPNCO_12770

2. PDH2, EC 1.2.7.1, 1.2.7.2
   2 H+ + Pyruvate + CoA + FMN → CO2 + Acetyl-CoA + FMNH2  (cytosol)
   Genes: BCPNCO_11425 or BCPNCO_12770

3. 2-oxobutanoate:ferredoxin 2-oxidoreductase (CoA-propionylating), EC 1.2.7.1, 1.2.7.2
   CoA + 2-Oxobutyrate + 2 Oxidizedferredoxin → H+ + CO2 + Propionyl-CoA + 2 Reducedferredoxin  (cytosol)
   Genes: BCPNCO_11425 or BCPNCO_12770

Genes: BCPNCO_11425, BCPNCO_12770

Subsystem: PWY-8189